# Sulfur metabolism - Brucella abortus BER
KEGG pathway babs00920
Organism: Brucella abortus BER (Prokaryotes > Bacteria > Alphaproteobacteria > Brucella)
The steps and any description are KEGG's general ones. This genome's genes are matched to them by orthology.
Class: Metabolism > Energy metabolism

Sulfur is an essential element for life and the metabolism of organic sulfur compounds plays an important role in the global sulfur cycle. Sulfur occurs in various oxidation states ranging from +6 in sulfate to -2 in sulfide (H2S). Sulfate reduction can occur in both an energy consuming assimilatory pathway and an energy producing dissimilatory pathway. The assimilatory pathway, which is found in a wide range of organisms, produces reduced sulfur compounds for the biosynthesis of S-containing amino acids and does not lead to direct excretion of sulfide. In the dissimilatory pathway, which is restricted to obligatory anaerobic bacterial and archaeal lineages, sulfate (or sulfur) is the terminal electron acceptor of the respiratory chain producing large quantities of inorganic sulfide. Both pathways start from the activation of sulfate by reaction with ATP to form adenylyl sulfate (APS). In the assimilatory pathway APS is converted to 3'-phosphoadenylyl sulfate (PAPS) and then reduced to sulfite, and sulfite is further reduced to sulfide by the assimilatory sulfite reductase. In the dissimilatory pathway APS is directly reduced to sulfite, and sulfite is further reduced to sulfide by the dissimilatory sulfite reductase. The capacity for oxidation of sulfur is quite widespread among bacteria and archaea, comprising phototrophs and chemolithoautotrophs. The SOX (sulfur-oxidation) system is a well-known sulfur oxidation pathway and is found in both photosynthetic and non-photosynthetic sulfur-oxidizing bacteria. Green sulfur bacteria and purple sulfur bacteria carry out anoxygenic photosynthesis with reduced sulfur compounds such as sulfide and elemental sulfur, as well as thiosulfate (in some species with the SOX system), as the electron donor for photoautotrophic growth. In some chemolithoautotrophic sulfur oxidizers (such as Thiobacillus denitrificans), it has been suggested that dissimilatory sulfur reduction enzymes operate in the reverse direction, forming a sulfur oxidation pathway from sulfite to APS and then to sulfate.

Assimilatory sulfate reduction, sulfate => H2S (module M00176, complete in this genome)
1) Sulfate <=> Adenylyl sulfate. ATP + Sulfate <=> Diphosphate + Adenylyl sulfate (R00529, EC 2.7.7.4). Catalysed by bifunctional enzyme CysN/CysC: cysC (DK51_1260); sulfate adenylyltransferase subunit 2: cysD (DK51_1261).
2) Adenylyl sulfate => 3'-Phosphoadenylyl sulfate. ATP + Adenylyl sulfate <=> ADP + 3'-Phosphoadenylyl sulfate (R00509, EC 2.7.1.25). Catalysed by bifunctional enzyme CysN/CysC: cysC.
3) 3'-Phosphoadenylyl sulfate => Sulfite. Thioredoxin + 3'-Phosphoadenylyl sulfate <=> Thioredoxin disulfide + Sulfite + Adenosine 3',5'-bisphosphate (R02021, EC 1.8.4.8). Catalysed by phosphoadenosine phosphosulfate reductase: cysH (DK51_1270).
4) Sulfite <=> Hydrogen sulfide. Hydrogen sulfide + 3 NADP+ + 3 H2O <=> Sulfite + 3 NADPH + 3 H+ (R00858, EC 1.8.1.2). Catalysed by sulfite reductase (NADPH) flavoprotein alpha-component: DK51_2399; sulfite reductase (NADPH) hemoprotein beta-component: DK51_1271.

Cysteine biosynthesis, serine => cysteine (module M00021, complete in this genome)
1) L-Serine => O-Acetyl-L-serine. L-Serine + Acetyl-CoA <=> O-Acetyl-L-serine + CoA (R00586, EC 2.3.1.30). Catalysed by serine O-acetyltransferase: cysE (DK51_216).
2) O-Acetyl-L-serine + Hydrogen sulfide => L-Cysteine. O-Acetyl-L-serine + Hydrogen sulfide <=> L-Cysteine + Acetate (R00897, EC 2.5.1.47). Catalysed by cysteine synthase: DK51_1653, DK51_418.

Further reactions
  3-(Methylthio)propanoyl-CoA => 3-(Methylthio)acryloyl-CoA. 3-(Methylthio)propanoyl-CoA + Acceptor <=> 3-(Methylthio)acryloyl-CoA + Reduced acceptor (R11130, EC 1.3.99.41). Catalysed by 3-(methylsulfanyl)propanoyl-CoA dehydrogenase: DK51_1023, DK51_3014.
  Thiosulfate => Tetrathionate. 2 Thiosulfate + 2 Ferricytochrome c <=> Tetrathionate + 2 Ferrocytochrome c (R00029, EC 1.8.2.2). Catalysed by thiosulfate dehydrogenase: DK51_2293.
  3'-Phosphoadenylyl sulfate => Adenylyl sulfate. 3'-Phosphoadenylyl sulfate + H2O <=> Adenylyl sulfate + Orthophosphate (R00508, EC 3.1.3.7). Catalysed by 3'(2'), 5'-bisphosphate nucleotidase: cysQ (DK51_1259).
  O-Succinyl-L-homoserine + Hydrogen sulfide => Succinate + L-Homocysteine. O-Succinyl-L-homoserine + Hydrogen sulfide <=> L-Homocysteine + Succinate (R01288, EC 2.5.1.-). Catalysed by O-succinylhomoserine sulfhydrylase: metZ (DK51_1121).
  Thiosulfate => Sulfite. Thiosulfate + Cyanide ion <=> Sulfite + Thiocyanate (R01931, EC 2.8.1.1). Catalysed by thiosulfate/3-mercaptopyruvate sulfurtransferase: DK51_416.
  L-Homoserine => O-Succinyl-L-homoserine. Succinyl-CoA + L-Homoserine <=> CoA + O-Succinyl-L-homoserine (R01777, EC 2.3.1.46). Catalysed by homoserine O-succinyltransferase/O-acetyltransferase: metA (DK51_2199).

Other genes on the map
  cysA (DK51_1340): sulfate ABC transporter, ATP-binding family protein [K02045; EC 7.3.2.3]
  cysT (DK51_1342): sulfate ABC transporter, permease protein CysT [K02046]
  cysT (DK51_153): sulfate ABC transporter, permease protein CysT [K02046]
  cysW (DK51_1341): sulfate ABC transporter, permease protein CysW [K02047]
  cysW (DK51_154): sulfate ABC transporter, permease protein CysW [K02047]
  DK51_152: sulfate ABC transporter, sulfate-binding family protein [K02048]
  DK51_2352: NMT1-like family protein [K15553]
  DK51_2630: ABC transporter, substrate-binding, aliphatic sulfonates family protein [K15553]
  DK51_2351: binding--dependent transport system inner membrane component family protein [K15554]
  DK51_2628: binding--dependent transport system inner membrane component family protein [K15554]
  DK51_2350: ABC transporter family protein [K15555; EC 7.6.2.14]
  DK51_2629: ABC transporter family protein [K15555; EC 7.6.2.14]
  DK51_1343: sulfate ABC transporter, sulfate-binding family protein [K23163]

Modules complete in this genome
  Cysteine biosynthesis, serine => cysteine (M00021)
  Assimilatory sulfate reduction, sulfate => H2S (M00176)
